Alanine, aspartate and glutamate metabolism in an organism or community that the file does not name
Subsystem of bin_45 (msysbio/microbetag), a genome-scale metabolic model of an organism or community that the file does not name. It holds 7 reactions and 2 genes.
The model file names no subsystems; reactions are grouped by the subsystem or pathway that their identifiers have in BiGG, VMH, KEGG or MetaCyc, so a group may be only a fragment of its pathway.

1. L-glutamine:D-fructose-6-phosphate isomerase (deaminating) (rxn00555_c0), EC 2.6.1.16
   L-Glutamine + D-fructose-6-phosphate <=> D-Glucosamine phosphate + L-Glutamate  (cytosol)
   Genes: bin_45.peg.926

2. L-Aspartate:2-oxoglutarate aminotransferase (rxn00260_c0), EC 2.6.1.1
   L-Glutamate + Oxaloacetate => 2-Oxoglutarate + L-Aspartate  (cytosol)

3. L-Glutamate:NAD+ oxidoreductase (deaminating) (rxn00182_c0), EC 1.4.1.2, 1.4.1.3, 1.4.1.4
   2-Oxoglutarate + NADH + NH3 + H+ => H2O + NAD + L-Glutamate  (cytosol)

4. L-glutamate:NAD+ oxidoreductase (transaminating) (rxn00069_c0), EC 1.4.1.14
   NADH + 2-Oxoglutarate + L-Glutamine + H+ => NAD + 2 L-Glutamate  (cytosol)

5. L-Aspartate:ammonia ligase (AMP-forming) (rxn00340_c0), EC 6.3.1.1, 6.3.5.4
   ATP + NH3 + L-Aspartate => PPi + AMP + 2 H+ + L-Asparagine  (cytosol)

6. Carbon-dioxide:ammonia ligase (ADP-forming,carbamate-phosphorylating) (rxn00113_c0), EC 6.3.4.16, 6.3.4.16-
   CO2 + NH3 + H2O + 2 ATP => Carbamoylphosphate + 2 ADP + Phosphate + 3 H+  (cytosol)
   Genes: bin_45.peg.855

7. L-glutamine:D-fructose-6-phosphate isomerase (deaminating) (rxn15064_c0), EC 2.6.1.16
   L-Glutamine + 6-O-phosphonato-beta-D-fructofuranose => L-Glutamate + D-Glucosamine phosphate  (cytosol)

Genes: bin_45.peg.926, bin_45.peg.855